One subsystem of AGORA2 Collinsella ihuae GD8, a genome-scale metabolic model of Collinsella ihuae GD8, version 2.01: 15 reactions and 10 genes.

1. (R)-2,3-Dihydroxy-3-methylpentanoate:NADP+ oxidoreductase, EC 1.1.1.86
   (R)-2,3-Dihydroxy-3-methylpentanoate + Nicotinamide adenine dinucleotide phosphate <-> (R)-3-Hydroxy-3-methyl-2-oxopentanoate + proton + Nicotinamide adenine dinucleotide phosphate - reduced  (cytosol)
   Genes: BN3789_RS10085
   MetaNetX MNXR83171

2. dihydroxy-acid dehydratase (2,3-dihydroxy-3-methylbutanoate), EC 4.2.1.9
   (R)-2,3-Dihydroxy-3-methylbutanoate -> 3-methyl-2-oxobutanoate + Water  (cytosol)
   Genes: BN3789_RS01360 or BN3789_RS10070
   MetaNetX MNXR68691

3. 3-methyl-2-oxobutanoate synthase, EC 2.3.3.13, 4.1.3.12
   3-Carboxy-3-hydroxy-4-methylpentanoate + Coenzyme A + proton <-> 3-methyl-2-oxobutanoate + Acetyl-CoA + Water  (cytosol)
   Genes: BN3789_RS02925
   MetaNetX MNXR3135

4. Valine Transaminase, EC 2.6.1.42, 2.6.1.6
   2-Oxoglutarate + L-valine <-> 3-methyl-2-oxobutanoate + L-glutamate  (cytosol)
   Genes: BN3789_RS01470
   KEGG R01214; MetaNetX MNXR96230

5. Isoleucine Transaminase, EC 2.6.1.42
   2-Oxoglutarate + L-isoleucine <-> 3-methyl-2-oxopentanoate + L-glutamate  (cytosol)
   Genes: BN3789_RS01470
   Rhea 24804; KEGG R02199; MetaNetX MNXR96228

6. Leucine Transaminase, EC 2.6.1.42, 2.6.1.6, 2.6.1.67
   2-Oxoglutarate + L-leucine <-> 4-methyl-2-oxopentanoate + L-glutamate  (cytosol)
   Genes: BN3789_RS01470
   Rhea 18324; KEGG R01090; MetaNetX MNXR96229

7. Dihydroxy-acid dehydratase (2,3-dihydroxy-3-methylpentanoate), EC 4.2.1.9
   (R)-2,3-Dihydroxy-3-methylpentanoate -> 3-methyl-2-oxopentanoate + Water  (cytosol)
   Genes: BN3789_RS01360 or BN3789_RS10070
   MetaNetX MNXR79704

8. (2R,3S)-3-methylmalate:NAD+ oxidoreductase
   D-erythro-3-Methylmalate + Nicotinamide adenine dinucleotide -> 2-Oxobutanoate + Carbon dioxide + Nicotinamide adenine dinucleotide - reduced  (cytosol)
   Genes: BN3789_RS02910

9. (S)-2-Aceto-2-hydroxybutanoate pyruvate-lyase (carboxylating), EC 2.2.1.6
   2-Oxobutanoate + Hydroxy ethyl Thiamin diphosphate <-> (S)-2-Aceto-2-hydroxybutanoate + Thiamine diphosphate  (cytosol)
   Genes: BN3789_RS10080 and BN3789_RS10075
   MetaNetX MNXR79679

10. pyruvatethiamin diphosphate acetaldehydetransferase, EC 2.2.1.6
   proton + Pyruvate + Thiamine diphosphate -> Carbon dioxide + Hydroxy ethyl Thiamin diphosphate  (cytosol)
   Genes: BN3789_RS10075 and BN3789_RS10080
   MetaNetX MNXR73600

11. 3-isopropylmalate dehydrogenase (EC 1.1.1.85)
   3-Carboxy-2-hydroxy-4-methylpentanoate + Nicotinamide adenine dinucleotide <-> 3-Carboxy-4-methyl-2-oxopentanoate + proton + Nicotinamide adenine dinucleotide - reduced  (cytosol)
   Genes: BN3789_RS02910
   MetaNetX MNXR3132

12. 3-isopropylmalate dehydratase, EC 4.2.1.33
   3-Carboxy-2-hydroxy-4-methylpentanoate <-> 2-Isopropylmaleate + Water  (cytosol)
   Genes: BN3789_RS02915 or (BN3789_RS02915 and BN3789_RS02920) or BN3789_RS02920
   MetaNetX MNXR3134

13. 2-isopropylmalate hydratase, EC 4.2.1.33
   2-Isopropylmaleate + Water <-> 3-Carboxy-3-hydroxy-4-methylpentanoate  (cytosol)
   Genes: BN3789_RS02915 or (BN3789_RS02915 and BN3789_RS02920) or BN3789_RS02920
   MetaNetX MNXR3133

14. ketol-acid reductoisomerase (2,3-dihydroxy-3-methylbutanoate), EC 1.1.1.86
   (R)-2,3-Dihydroxy-3-methylbutanoate + Nicotinamide adenine dinucleotide phosphate <-> (S)-2-Acetolactate + proton + Nicotinamide adenine dinucleotide phosphate - reduced  (cytosol)
   Genes: BN3789_RS10085
   MetaNetX MNXR69294

15. ketol-acid reductoisomerase (2,3-dihydroxy-3-methylbutanoate), EC 1.1.1.86
   (R)-2,3-Dihydroxy-3-methylbutanoate + Nicotinamide adenine dinucleotide phosphate <-> 2-Oxo-3-hydroxyisovalerate + proton + Nicotinamide adenine dinucleotide phosphate - reduced  (cytosol)
   Genes: BN3789_RS10085
   MetaNetX MNXR74267

Subsystem: Valine, leucine, and isoleucine metabolism